One subsystem of Model Exported from COBRA Toolbox (emilpaulitz/PCM), a genome-scale metabolic model of an organism or community that the file does not name: 12 reactions and 2 genes.

- O2, oxygen + Aspartate => Hydrogen peroxide + iminoaspartate in the chloroplast. L-aspartate:oxygen oxidoreductase (EC 1.4.3.16), encoded by ATBur_0_5G22650.
- NAD+ + NADPH <=> NADH + NADP+ in the chloroplast. NADPH:NAD+ oxidoreductase (EC 1.6.1.1, 1.6.1.2, 1.6.1.3), no gene assigned.
- H2O, water + NAD+ => Adenosine 5-monophosphate + 2 H+, proton + Nicotinamide D-ribonucleotide in the chloroplast. NAD+ phosphohydrolase (EC 3.6.1.22, 3.6.1.9), encoded by At5g20070. Imported from aragem model, gpr from Uniprot
- H2O, water + H+, proton + Nicotinamide => Ammonia + Nicotinate in the chloroplast. nicotinamide amidohydrolase (EC 3.5.1.19), no gene assigned. Evidence and GPR from Uniprot or BRENDA
- H2O, water + Adenosine 5-triphosphate + 5-Phosphoribosyl 1-pyrophosphate + Nicotinate => Adenosine 5-diphosphate + Orthophosphate + Diphosphate, Pyrophosphate + H+, proton + Nicotinic acid ribonucleotide in the chloroplast. 5-phospho-alpha-D-ribose 1-diphosphate:nicotinate ligase (ADP, diphosphate-forming) (EC 6.3.4.21), no gene assigned. Evidence and GPR from Uniprot or BRENDA
- Adenosine 5-triphosphate + H+, proton + Nicotinamide D-ribonucleotide => NAD+ + Diphosphate, Pyrophosphate in the chloroplast. ATP:nicotinamide-nucleotide adenylyltransferase (EC 2.7.7.1, 2.7.7.18), no gene assigned. Evidence and GPR from Uniprot or BRENDA
- Adenosine 5-triphosphate + H+, proton + Nicotinic acid ribonucleotide => Diphosphate, Pyrophosphate + Deamino-NAD+ in the chloroplast. ATP:nicotinamide-nucleotide adenylyltransferase (EC 2.7.7.1, 2.7.7.18), no gene assigned. Evidence and GPR from Uniprot or BRENDA
- H2O, water + Deamino-NAD+ => Adenosine 5-monophosphate + 2 H+, proton + Nicotinic acid ribonucleotide in the chloroplast. deamino-NAD+ nucleotidohydrolase (EC 3.6.1.22, 3.6.1.9), encoded by At5g20070. Imported from aragem model, gpr from Uniprot
- Adenosine 5-triphosphate + Ammonia + Deamino-NAD+ => NAD+ + Diphosphate, Pyrophosphate + Adenosine 5-monophosphate + H+, proton in the chloroplast. deamido-NAD+:ammonia ligase (AMP-forming) (EC 6.3.1.5, 6.3.5.1), no gene assigned. Evidence and GPR from Uniprot or BRENDA
- H2O, water + Adenosine 5-triphosphate + Glutamine + Deamino-NAD+ => NAD+ + Diphosphate, Pyrophosphate + Adenosine 5-monophosphate + Glutamate + H+, proton in the chloroplast. deamido-NAD+:L-glutamine amido-ligase (AMP-forming) (EC 6.3.5.1), no gene assigned. Evidence and GPR from Uniprot or BRENDA
- H2O, water + NADP+ => NAD+ + Orthophosphate in the chloroplast. NADP+ 2'-phosphohydrolase (EC 3.1.3.108), no gene assigned. Evidence and GPR from Uniprot or BRENDA
- H2O, water + NAD+ + Succinate semialdehyde => NADH + H+, proton + Succinate in the chloroplast. succinate-semialdehyde:NAD+ oxidoreductase (EC 1.2.1.16, 1.2.1.24), no gene assigned. Evidence and GPR from Uniprot or BRENDA

Subsystem: Nicotinate and nicotinamide metabolism